One subsystem of AGORA2 Streptococcus pneumoniae GA44288, a genome-scale metabolic model of Streptococcus pneumoniae GA44288, version 2.01: 7 reactions and 7 genes.

1. D-Fructose 1-Phosphate D-Glyceraldehyde-3-Phosphate-Lyase, EC 4.1.2.13
   D-Fructose 1-phosphate ⇌ Dihydroxyacetone phosphate + D-Glyceraldehyde  (cytosol)
   Genes: SPAR81_RS05965
   Rhea 30854; KEGG R02568; MetaNetX MNXR99460

2. L-fuculose 1-phosphate aldolase, EC 4.1.2.17
   L-Fuculose 1-phosphate ⇌ Dihydroxyacetone phosphate + (S)-lactaldehyde  (cytosol)
   Genes: SPAR81_RS13340
   MetaNetX MNXR82812

3. L-fucose isomerase, EC 5.3.1.25
   L-fucose ⇌ L-fuculose  (cytosol)
   Genes: SPAR81_RS13300
   MetaNetX MNXR2192

4. L-fuculokinase, EC 2.7.1.51
   ATP + L-fuculose → ADP + L-Fuculose 1-phosphate + H+  (cytosol)
   Genes: SPAR81_RS13345
   MetaNetX MNXR2193

5. Hexokinase (D-Fructose:ATP), EC 2.7.1.1, 2.7.1.4
   ATP + D-Fructose → ADP + D-Fructose 6-phosphate + H+  (cytosol)
   Genes: SPAR81_RS10905
   KEGG R00867; MetaNetX MNXR100614

6. Mannose-6-Phosphate Isomerase, EC 5.3.1.8
   D-Mannose 6-phosphate ⇌ D-Fructose 6-phosphate  (cytosol)
   Genes: SPAR81_RS06540
   KEGG R01819; MetaNetX MNXR101382

7. Alpha-galactosidase (EC 3.2.1.22)
   H2O + mannotriose (beta-1,4) ⇌ D-Galactose + Melibiose  (cytosol)
   Genes: SPAR81_RS11665
   MetaNetX MNXR79744

Subsystem: Fructose and mannose metabolism